One subsystem of blankName (QuantitativeBiology/ai-hackathon-humangem), a genome-scale metabolic model of Homo sapiens: 53 reactions and 68 genes.

1. L-Valine:2-oxoglutarate aminotransferase, EC 2.6.1.42
   AKG + valine => 3-methyl-2-oxobutyrate + glutamate  (cytosol)
   Genes: BCAT1

2. Formation of 2-Hydroxy-Isovalerate, EC 1.1.1.27
   3-methyl-2-oxobutyrate + H+ + NADH <=> NAD+ + 2-Hydroxy-Isovalerate  (cytosol)
   Genes: LDHB or LDHA or LDHC or LDHAL6A or LDHD or LDHAL6B
   Evidence: PMID 1429566
   Note: https://www.springer.com/gp/book/9789400957800

3. L-Leucine:2-oxoglutarate aminotransferase, EC 2.6.1.42
   AKG + isoleucine => 2-oxo-3-methylvalerate + glutamate  (cytosol)
   Genes: BCAT1

4. Formation of 2-Hydroxy-3-Methyl-Valerate, EC 1.1.1.27
   2-oxo-3-methylvalerate + H+ + NADH <=> NAD+ + 2-Hydroxy-3-Methyl-Valerate  (cytosol)
   Genes: LDHB or LDHA or LDHC or LDHAL6A or LDHD or LDHAL6B
   Evidence: PMID 1429566
   Note: https://www.springer.com/gp/book/9789400957800

5. (S)-Methylmalonate semialdehyde:NAD+ oxidoreductase, EC 1.2.1.3
   2-methyl-3-oxopropanoate + H2O + NAD+ => 2 H+ + methylmalonate + NADH  (cytosol)
   Genes: ALDH3A2 or ALDH2 or ALDH1B1 or ALDH9A1 or ALDH7A1
   Evidence: PMID 10947204, 10989432, 1527093, 16683190, 8120000, 8155713, 8634152, 9787093

6. L-Leucine:2-oxoglutarate aminotransferase, EC 2.6.1.42, 2.6.1.6
   AKG + leucine => 4-methyl-2-oxopentanoate + glutamate  (cytosol)
   Genes: BCAT1

7. MAR06924, EC 1.13.11.-
   4-methyl-2-oxopentanoate + O2 => beta-hydroxy-beta-methylbutyrate + CO2  (cytosol)
   Genes: ALOXE3 or ALOX12B or IDO2
   Evidence: PMID 11027593, 11027593, 11027593, 11027593

8. MAR06925, EC 1.1.1.-
   4-methyl-2-oxopentanoate + H+ + NADH <=> alpha-hydroxyisocaproic acid + NAD+  (cytosol)
   Genes: HSD17B14 or HSD3B7 or DHRS2 or HTATIP2 or RDH10 or MDH1B or RDH12 or CBR4 or CTBP1 or RDH13 or BDH2 or HSD11B1L or SDR9C7 or SDR16C5 or HSD11B2 or SDR42E2 or SDR42E1 or WWOX or AKR1C1 or ADH5 or AKR1B10 or HSD17B11 or AKR1C4 or HSD17B8 or AKR1B15 or RDH14
   Evidence: PMID 6434570, 6688766

9. MAR06927, EC 6.4.1.4
   2-methylglutaconic acid + CoA + H+ <=> 2-methylglutaconyl-CoA + H2O  (mitochondria)
   Genes: MCCC1 and MCCC2
   Evidence: PMID 7059658

10. MAR06926, EC 6.4.1.4
   2-methylglutaconyl-CoA + ADP + H+ + Pi <=> ATP + HCO3- + tiglyl-CoA  (mitochondria)
   Genes: MCCC1 and MCCC2
   Evidence: PMID 7059658

11. propanoyl-CoA:carbon-dioxide ligase (ADP-forming), EC 6.4.1.3
   ATP + HCO3- + propanoyl-CoA => ADP + H+ + methylmalonyl-CoA + Pi  (mitochondria)
   Genes: PCCB and PCCA
   Evidence: PMID 2740237, 6765947

12. Methylmalonyl-CoA epimerase, EC 5.1.99.1
   methylmalonyl-CoA => (R)-methylmalonyl-CoA  (mitochondria)
   Genes: MCEE
   Evidence: PMID 11481338, 2862845, 3071715, 13934211, 11481338

13. (R)-Methylmalonyl-CoA CoA-carbonylmutase, EC 5.4.99.2
   (R)-methylmalonyl-CoA => succinyl-CoA  (mitochondria)
   Genes: MMUT
   Evidence: PMID 2453061, 6124211, 9285782

14. (S)-methylmalonyl-CoA carboxy-lyase (propanoyl-CoA-forming), EC 4.1.1.9
   H+ + methylmalonyl-CoA => CO2 + propanoyl-CoA  (mitochondria)
   Genes: MLYCD

15. Propionyladenylate:CoA propionyltransferase, EC 6.2.1.1, 6.2.1.17
   AMP + H+ + propanoyl-CoA <=> CoA + propinol adenylate  (mitochondria)
   Genes: ACSS3 or ACSS2 or ACSS1
   Evidence: PMID 10843999, 1924964, 2009071, 2884217, 7341659

16. (S)-Methylmalonyl Coenzyme A Hydrolase, EC 3.1.2.17
   H2O + methylmalonyl-CoA <=> CoA + H+ + methylmalonate  (mitochondria)
   Evidence: PMID 3071714, 6885824

17. (S)-Methylmalonyl-CoA hydrolase, EC 3.1.2.17, 1.2.1.18
   CoA + H+ + methylmalonate => (R)-methylmalonyl-CoA + H2O  (mitochondria)
   Genes: ALDH6A1
   Evidence: PMID 3071714, 6885824

18. 3-Methylcrotonoyl-CoA:carbon-dioxide ligase (ADP-forming), EC 6.4.1.4
   3-methylcrotonyl-CoA + ATP + HCO3- => 3-methylglutaconyl-CoA + ADP + H+ + Pi  (mitochondria)
   Genes: MCCC1 and MCCC2
   Evidence: PMID 11401427

19. (S)-3-Hydroxy-3-methylglutaryl-CoA hydro-lyase (trans-3-methylglutaconyl-CoA-forming), EC 4.2.1.18
   3-methylglutaconyl-CoA + H2O <=> HMG-CoA  (mitochondria)
   Genes: AUH
   Evidence: PMID 3071703

20. Formation of 3-Methyl-Glutaconate
   3-methylglutaconyl-CoA + H2O => CoA + H+ + 3-Methyl-Glutaconate  (mitochondria)
   Evidence: PMID 7603789
   Note: ISBN:9789400957800

21. (2S,3S)-3-Hydroxy-2-methylbutanoyl-CoA hydro-liase, EC 4.2.1.17
   H2O + tiglyl-CoA => (S)-3-hydroxy-2-methylbutyryl-CoA  (mitochondria)
   Genes: ECHS1
   Evidence: PMID 10671535, 12467702

22. (2S,3S)-3-hydroxy-2-methylbutanoyl-CoA:NAD+ oxidoreductase, EC 1.1.1.178, 1.1.1.35
   (S)-3-hydroxy-2-methylbutyryl-CoA + NAD+ <=> 2-methylacetoacetyl-CoA + H+ + NADH  (mitochondria)
   Genes: HSD17B10 or HADH
   Evidence: PMID 10329704, 7639524, 8687463

23. acetyl-CoA:propanoyl-CoA 2-C-acetyltransferase, EC 2.3.1.16
   2-methylacetoacetyl-CoA + CoA => acetyl-CoA + propanoyl-CoA  (mitochondria)
   Genes: HADHA and HADHB and ACAA2
   Evidence: PMID 10064897, 1121274, 15043762, 2575092, 6378901, 7958339

24. Acetylation of Isoleucine
   acetyl-CoA + isoleucine => CoA + H+ + Acetyl Isoleucine (Chemspider Id: 9964364)  (mitochondria)
   Evidence: PMID 24816252

25. Acetylation of Leucine
   acetyl-CoA + leucine => CoA + H+ + N-Acetylleucine  (mitochondria)
   Evidence: PMID 24816252

26. Formation of 2-Methyl-3-Hydroxy-Butyrate
   (S)-3-hydroxy-2-methylbutyryl-CoA + H2O => CoA + H+ + 2-Methyl-3-Hydroxy-Butyrate  (mitochondria)
   Evidence: PMID 10755375, 1861461, 8487503
   Note: ISBN:9789400957800

27. (S)-3-Hydroxyisobutyryl-CoA hydro-lyase, EC 4.2.1.17
   H2O + methacrylyl-CoA => 3-hydroxyisobutyryl-CoA  (mitochondria)
   Genes: ECHS1
   Evidence: PMID 10671535, 12467702

28. 3-Hydroxy-2-methylpropanoyl-CoA hydrolase, EC 3.1.2.4
   3-hydroxyisobutyryl-CoA + H2O => 3-hydroxyisobutyrate + CoA + H+  (mitochondria)
   Genes: HIBCH
   Evidence: PMID 11580916, 8188708, 8824301

29. 3-Hydroxy-2-methylpropanoate:NAD+ oxidoreductase, EC 1.1.1.31, 1.1.1.35
   3-hydroxyisobutyrate + NAD+ => 2-methyl-3-oxopropanoate + H+ + NADH  (mitochondria)
   Genes: HSD17B10 or HIBADH or HADH
   Evidence: PMID 10329704, 10989433, 16466957, 16794601, 6773478, 8313870, 8687463

30. MAR03761, EC 1.2.1.18
   2-methyl-3-oxopropanoate + CoA + NAD+ => (R)-methylmalonyl-CoA + H+ + NADH  (mitochondria)
   Genes: ALDH6A1
   Evidence: PMID 10989432, 2768248

31. 2-Methyl-3-oxopropanoate:NAD+ oxidoreductase (CoA-propanoylating), EC 1.2.1.27
   2-methyl-3-oxopropanoate + CoA + NAD+ => CO2 + NADH + propanoyl-CoA  (mitochondria)
   Genes: ALDH6A1
   Evidence: PMID 10989432, 1527093, 2768248, 8120000

32. L-3-amino-isobutanoate:2-oxoglutarate aminotransferase, EC 2.6.1.22
   2-methyl-3-oxopropanoate + glutamate <=> AKG + L-3-amino-isobutanoate  (mitochondria)
   Genes: ABAT

33. L-Valine:2-oxoglutarate aminotransferase, EC 2.6.1.42
   AKG + valine => 3-methyl-2-oxobutyrate + glutamate  (mitochondria)
   Genes: BCAT2
   Evidence: PMID 12234469, 12504794, 8938168, 9681479, 974100

34. MAR20174, EC 1.2.4.4
   3-methyl-2-oxobutyrate + H+ + thiamin-PP => CO2 + 2-(2-methyl-1-hydroxypropyl)thiamine diphosphate  (mitochondria)
   Genes: BCKDHA and BCKDHB
   Evidence: PMID 29752936

35. 3-methyl-2-oxobutanoate:[dihydrolipoyllysine-residue (2-methylpropanoyl)transferase] lipoyllysine 2-oxidoreductase (decarboxylating, acceptor-2-methylpropanoylating), EC 1.2.4.4
   lipoamide + 2-(2-methyl-1-hydroxypropyl)thiamine diphosphate => S-(2-methylpropanoyl)-dihydrolipoamide + thiamin-PP  (mitochondria)
   Genes: BCKDHB and DBT and BCKDHA
   Evidence: PMID 11839747, 12387880, 15576032

36. 2-methylpropanoyl-CoA:enzyme N6-(dihydrolipoyl)lysine S-(2-methylpropanoyl)transferase, EC 2.3.1.168
   CoA + S-(2-methylpropanoyl)-dihydrolipoamide <=> dihydrolipoamide + isobutyryl-CoA  (mitochondria)
   Genes: DBT
   Evidence: PMID 9665099, 2699399, 9665099, 2699399

37. MAR20175, EC 1.2.4.4
   2-oxo-3-methylvalerate + H+ + thiamin-PP => CO2 + 2-(2-methyl-1-hydroxybutyl)thiamine diphosphate  (mitochondria)
   Genes: BCKDHA and BCKDHB
   Evidence: PMID 29752936

38. (S)-3-Methyl-2-oxopentanoate:[dihydrolipoyllysine-residue (2-methylpropanoyl)transferase] lipoyllysine 2-oxidoreductase (decarboxylating, acceptor-2-methylpropanoylating), EC 1.2.4.4
   lipoamide + 2-(2-methyl-1-hydroxybutyl)thiamine diphosphate => S-(2-methylbutanoyl)-dihydrolipoamide + thiamin-PP  (mitochondria)
   Genes: BCKDHB and DBT and BCKDHA
   Evidence: PMID 11839747, 12387880, 15576032

39. (S)-2-methylbutanoyl-CoA:enzyme N6-(dihydrolipoyl)lysine S-(2-methylbutanoyl)transferase, EC 2.3.1.168
   CoA + S-(2-methylbutanoyl)-dihydrolipoamide => 2-methylbutyryl-CoA + dihydrolipoamide  (mitochondria)
   Genes: DBT
   Evidence: PMID 1943690

40. MAR20176, EC 1.2.4.4
   4-methyl-2-oxopentanoate + H+ + thiamin-PP => CO2 + 2-(3-methyl-1-hydroxybutyl)thiamine diphosphate  (mitochondria)
   Genes: BCKDHA and BCKDHB
   Evidence: PMID 29752936

41. 4-methyl-2-oxopentanoate:[dihydrolipoyllysine-residue (2-methylpropanoyl)transferase] lipoyllysine 2-oxidoreductase (decarboxylating, acceptor-2-methylpropanoylating), EC 1.2.4.4
   lipoamide + 2-(3-methyl-1-hydroxybutyl)thiamine diphosphate => S-(3-methylbutanoyl)-dihydrolipoamide + thiamin-PP  (mitochondria)
   Genes: BCKDHB and DBT and BCKDHA
   Evidence: PMID 11839747, 12387880, 15576032

42. 3-methylbutanoyl-CoA:enzyme N6-(dihydrolipoyl)lysine S-(3-methylbutanoyl)transferase, EC 2.3.1.168
   CoA + S-(3-methylbutanoyl)-dihydrolipoamide => dihydrolipoamide + isovaleryl-CoA  (mitochondria)
   Genes: DBT
   Evidence: PMID 1943690

43. MAR03792, EC 2.6.1.22, 2.6.1.40
   2-methyl-3-oxopropanoate + glutamate <=> AKG + D-3-amino-isobutanoate  (mitochondria)
   Genes: AGXT2 or ABAT
   Evidence: PMID 5773299

44. L-Leucine:2-oxoglutarate aminotransferase, EC 2.6.1.42
   AKG + isoleucine => 2-oxo-3-methylvalerate + glutamate  (mitochondria)
   Genes: BCAT2
   Evidence: PMID 12234469, 12504794, 8938168, 9681479, 974100

45. L-Leucine:2-oxoglutarate aminotransferase, EC 2.6.1.42, 2.6.1.6
   AKG + leucine => 4-methyl-2-oxopentanoate + glutamate  (mitochondria)
   Genes: BCAT2
   Evidence: PMID 12234469, 12504794, 8938168, 9681479, 974100

46. (S)-Methylmalonate semialdehyde:NAD+ oxidoreductase, EC 1.2.1.3, 1.2.3.1
   2-methyl-3-oxopropanoate + H2O + NAD+ => 2 H+ + methylmalonate + NADH  (mitochondria)
   Genes: ALDH3A2 or ALDH2 or ALDH1B1 or AOX1 or ALDH9A1 or ALDH7A1
   Evidence: PMID 10947204, 10989432, 1527093, 16683190, 8120000, 8155713, 8634152, 9787093

47. (S)-Methylmalonate semialdehyde:oxygen oxidoreductase, EC 1.2.3.1
   2-methyl-3-oxopropanoate + H2O + O2 => H+ + H2O2 + methylmalonate  (cytosol)
   Genes: AOX1
   Evidence: PMID 11569919, 16143537

48. Methylmalonyl Coenzyme A Decarboxylase, EC 4.1.1.9
   H+ + methylmalonyl-CoA => CO2 + propanoyl-CoA  (cytosol)
   Genes: MLYCD
   Evidence: PMID 12123667, 12955715

49. Methylmalonyl Coenzyme A Decarboxylase, Peroxisomal, EC 4.1.1.9
   H+ + methylmalonyl-CoA => CO2 + propanoyl-CoA  (peroxisome)
   Genes: MLYCD
   Evidence: PMID 12123667, 12955715

50. Glycine N-Acyltransferase, Phenylacetate, EC 2.3.1.13
   glycine + phenylacetyl-CoA => CoA + H+ + Phenylacetylglycine_phacgly  (cytosol)

51. Formation of 3-Hydroxy-3-Methyl-Glutarate
   H2O + HMG-CoA => CoA + H+ + 3-Hydroxy-3-Methyl-Glutarate  (cytosol)
   Evidence: PMID 11755680, 20470824
   Note: https://www.springer.com/gp/book/9789400957800

52. Formation of 3-Methyl-Glutarate
   H+ + NADPH + 3-Methyl-Glutaconate => NADP+ + 3-Methyl-Glutarate  (cytosol)
   Evidence: PMID 20882351, 21050883
   Note: ISBN:9789400957800

53. Formation of 3-Hydroxy-Isovalerate
   H2O + 3-Hydroxyisovaleryl Coenzyme A => CoA + H+ + 3-Hydroxyisovaleric Acid  (mitochondria)
   Evidence: PMID 4684367, 7116632
   Note: ISBN:9783642157196;https://www.springer.com/gp/book/9789400957800

Genes: HADHA, HADHB, ACAA2, PCCB, PCCA, MCEE, MMUT, BCAT1, BCAT2, HSD17B10, HIBADH, HADH, ALDH6A1, ALDH3A2, ALDH2, ALDH1B1, ALDH9A1, ALDH7A1, DBT, BCKDHB, BCKDHA, ALOXE3, ALOX12B, IDO2, HSD17B14, HSD3B7, DHRS2, HTATIP2, RDH10, MDH1B, RDH12, CBR4, CTBP1, RDH13, BDH2, HSD11B1L, SDR9C7, SDR16C5, HSD11B2, SDR42E2, SDR42E1, WWOX, AKR1C1, ADH5, AKR1B10, HSD17B11, AKR1C4, HSD17B8, AKR1B15, RDH14, MCCC1, MCCC2, ABAT, MLYCD, ECHS1, HIBCH, AOX1, AUH, AGXT2, ACSS3, ACSS2, ACSS1, LDHB, LDHA, LDHC, LDHAL6A, LDHD, LDHAL6B

Subsystem: Valine, leucine, and isoleucine metabolism